HS (PaulineGHG/aucomana): 3,8-divinyl-chlorophyllide a biosynthesis I (aerobic, light-dependent)
Organism: an organism or community that the file does not name
5 reactions and 10 genes.

- uroporphyrinogen-III + 4 H+ => coproporphyrinogen III + 4 CO2 in the cytosol. uroporphyrinogen decarboxylase, encoded by CP000802_1_4232.
- coproporphyrinogen III + 2 H+ + dioxygen => protoporphyrinogen IX + 2 CO2 + 2 H2O in the cytosol. coproporphyrinogen III oxidase, aerobic, encoded by (CP000802_1_4093) or (CP000802_1_2562) or (CP000802_1_3112).
- protoporphyrinogen IX + 3 dioxygen => protoporphyrin IX + 3 hydrogen peroxide in the cytosol. protoporphyrinogen oxidase, encoded by (CP000802_1_4023) or (CP000802_1_4073).
- ATP + protoporphyrin IX + Mg2+ + H2O => Mg-protoporphyrin + 3 H+ + phosphate + ADP in the cytosol. Mg-protoporphyrin IX magnesium-lyase, encoded by (CP000802_1_2408) or (CP000802_1_1411) or (CP000802_1_3983).
- Mg-protoporphyrin + S-adenosyl-L-methionine => magnesium-protoporphyrin IX 13-monomethyl ester + S-adenosyl-L-homocysteine in the cytosol. S-adenosyl-L-methionine:magnesium-protoporphyrin-IX, encoded by CP000802_1_1024.

Genes: CP000802_1_4023, CP000802_1_4073, CP000802_1_1024, CP000802_1_4093, CP000802_1_2562, CP000802_1_3112, CP000802_1_2408, CP000802_1_1411, CP000802_1_3983, CP000802_1_4232